Pathway: Alanine, aspartate and glutamate metabolism - Escherichia coli O145:H28 RM13514 (EHEC)
KEGG pathway ecoo00250
Organism: Escherichia coli O145:H28 RM13514 (EHEC) (Prokaryotes > Bacteria > Enterobacteria > Escherichia)
Genes are placed on KEGG's reference pathway by orthology. The organism may not use every step.
Class: Metabolism > Amino acid metabolism

GABA (gamma-Aminobutyrate) shunt (module M00027, complete in this genome)
(1) L-Glutamate => 4-Aminobutanoate. L-Glutamate <=> 4-Aminobutanoate + CO2 (R00261, EC 4.1.1.15). Catalysed by glutamate decarboxylase: gadB (ECRM13514_1901), gadA (ECRM13514_4505).
(2) 4-Aminobutanoate <=> Succinate semialdehyde. 4-Aminobutanoate + 2-Oxoglutarate <=> Succinate semialdehyde + L-Glutamate (R01648, EC 2.6.1.19). Catalysed by 4-aminobutyrate aminotransferase: goaG (ECRM13514_1729); 4-aminobutyrate aminotransferase / (S)-3-amino-2-methylpropionate transaminase / 5-aminovalerate transaminase: gapT (ECRM13514_3500).
(3) Succinate semialdehyde => Succinate. Succinate semialdehyde + NAD+ + H2O <=> Succinate + NADH + H+ (R00713, EC 1.2.1.16, 1.2.1.24). Catalysed by succinate-semialdehyde dehydrogenase / glutarate-semialdehyde dehydrogenase: gapD (ECRM13514_3499); succinate-semialdehyde dehydrogenase: yneI (ECRM13514_1865). Alternatively: Succinate semialdehyde + NADP+ + H2O <=> Succinate + NADPH + H+ (R00714, EC 1.2.1.16, 1.2.1.79). Catalysed by succinate-semialdehyde dehydrogenase / glutarate-semialdehyde dehydrogenase: gapD; succinate-semialdehyde dehydrogenase: yneI.

Further reactions
L-Glutamate <=> Ammonia + 2-Oxoglutarate. L-Glutamate + NADP+ + H2O <=> 2-Oxoglutarate + Ammonia + NADPH + H+ (R00248, EC 1.4.1.13, 1.4.1.4). Catalysed by glutamate dehydrogenase (NADP+): gdhA (ECRM13514_2259); glutamate synthase (NADPH) large chain: gltB (ECRM13514_4171); glutamate synthase (NADPH) small chain: gltD (ECRM13514_4172).
L-Glutamine + 2-Oxoglutarate => L-Glutamate. 2 L-Glutamate + NADP+ <=> L-Glutamine + 2-Oxoglutarate + NADPH + H+ (R00114, EC 1.4.1.13). Catalysed by glutamate synthase (NADPH) large chain: gltB; glutamate synthase (NADPH) small chain: gltD.
L-Glutamate => L-Glutamine. ATP + L-Glutamate + Ammonia <=> ADP + Orthophosphate + L-Glutamine (R00253, EC 6.3.1.2). Catalysed by glutamine synthetase: glnA (ECRM13514_4943).
L-Glutamine => Ammonia + L-Glutamate. L-Glutamine + H2O <=> L-Glutamate + Ammonia (R00256, EC 3.5.1.2, 6.3.5.5). Catalysed by glutaminase: ybaS (ECRM13514_0358), yneH (ECRM13514_1866); carbamoyl-phosphate synthase large subunit: carB (ECRM13514_0033); carbamoyl-phosphate synthase small subunit: carA (ECRM13514_0032).
L-Glutamine => Carbamoyl phosphate. 2 ATP + L-Glutamine + HCO3- + H2O <=> 2 ADP + Orthophosphate + L-Glutamate + Carbamoyl phosphate (R00575, EC 6.3.5.5). Catalysed by carbamoyl-phosphate synthase large subunit: carB; carbamoyl-phosphate synthase small subunit: carA.
2-Oxoglutaramate => 2-Oxoglutarate. 2-Oxoglutaramate + H2O <=> 2-Oxoglutarate + Ammonia (R00269, EC 3.5.1.3). Catalysed by omega-amidase: yafV (ECRM13514_0231).
L-Glutamine => D-Glucosamine 6-phosphate. L-Glutamine + D-Fructose 6-phosphate <=> L-Glutamate + D-Glucosamine 6-phosphate (R00768, EC 2.6.1.16). Catalysed by glutamine---fructose-6-phosphate transaminase (isomerizing): glmS (ECRM13514_4790).
L-Glutamine => 5-Phosphoribosylamine. 5-Phosphoribosylamine + Diphosphate + L-Glutamate <=> L-Glutamine + 5-Phospho-alpha-D-ribose 1-diphosphate + H2O (R01072, EC 2.4.2.14). Catalysed by amidophosphoribosyltransferase: purF (ECRM13514_3069).
(S)-1-Pyrroline-5-carboxylate <=> L-Glutamate. (S)-1-Pyrroline-5-carboxylate + NAD+ + 2 H2O <=> L-Glutamate + NADH + H+ (R00707, EC 1.2.1.88). Catalysed by RHH-type transcriptional regulator, proline utilization regulon repressor / proline dehydrogenase / delta 1-pyrroline-5-carboxylate dehydrogenase: putA (ECRM13514_1191).
(S)-1-Pyrroline-5-carboxylate <=> L-Glutamate. (S)-1-Pyrroline-5-carboxylate + NADP+ + 2 H2O <=> L-Glutamate + NADPH + H+ (R00708, EC 1.2.1.88). Catalysed by RHH-type transcriptional regulator, proline utilization regulon repressor / proline dehydrogenase / delta 1-pyrroline-5-carboxylate dehydrogenase: putA.
L-Alanine <=> Pyruvate. L-Alanine + 2-Oxoglutarate <=> Pyruvate + L-Glutamate (R00258, EC 2.6.1.2). Catalysed by alanine-synthesizing transaminase: ECRM13514_3046.
2-Oxosuccinamate => Oxaloacetate. 2-Oxosuccinamate + H2O <=> Oxaloacetate + Ammonia (R00348, EC 3.5.1.3). Catalysed by omega-amidase: yafV.
L-Aspartate <=> Oxaloacetate. L-Aspartate + 2-Oxoglutarate <=> Oxaloacetate + L-Glutamate (R00355, EC 2.6.1.1). Catalysed by aspartate aminotransferase: aspC (ECRM13514_1033).
L-Aspartate => Oxaloacetate. L-Aspartate + H2O + Oxygen <=> Oxaloacetate + Ammonia + Hydrogen peroxide (R00357, EC 1.4.3.16). Catalysed by L-aspartate oxidase: nadB (ECRM13514_3401).
L-Aspartate => L-Asparagine. ATP + L-Aspartate + Ammonia <=> AMP + Diphosphate + L-Asparagine (R00483, EC 6.3.1.1). Catalysed by aspartate--ammonia ligase: asnA (ECRM13514_4806).
L-Asparagine => L-Aspartate. L-Asparagine + H2O <=> L-Aspartate + Ammonia (R00485, EC 3.5.1.1). Catalysed by L-asparaginase: ansA (ECRM13514_2267), ansB (ECRM13514_3841); L-asparaginase / beta-aspartyl-peptidase: ECRM13514_0905.
L-Aspartate => Fumarate. L-Aspartate <=> Fumarate + Ammonia (R00490, EC 4.3.1.1). Catalysed by aspartate ammonia-lyase: aspA (ECRM13514_5403).
L-Aspartate <=> L-Asparagine. ATP + L-Aspartate + L-Glutamine + H2O <=> AMP + Diphosphate + L-Asparagine + L-Glutamate (R00578, EC 6.3.5.4). Catalysed by asparagine synthase (glutamine-hydrolysing): asnB (ECRM13514_0695).
L-Aspartate => N6-(1,2-Dicarboxyethyl)-AMP. GTP + IMP + L-Aspartate <=> GDP + Orthophosphate + N6-(1,2-Dicarboxyethyl)-AMP (R01135, EC 6.3.4.4). Catalysed by adenylosuccinate synthase: purA (ECRM13514_5441).
N6-(1,2-Dicarboxyethyl)-AMP => Fumarate. N6-(1,2-Dicarboxyethyl)-AMP <=> Fumarate + AMP (R01083, EC 4.3.2.2). Catalysed by adenylosuccinate lyase: purB (ECRM13514_1505).
L-Aspartate => N-Carbamoyl-L-aspartate. Carbamoyl phosphate + L-Aspartate <=> Orthophosphate + N-Carbamoyl-L-aspartate (R01397, EC 2.1.3.2). Catalysed by aspartate carbamoyltransferase catalytic subunit: pyrB (ECRM13514_5510); aspartate carbamoyltransferase regulatory subunit: pyrI (ECRM13514_5509).
L-Aspartate => N-(L-Arginino)succinate. ATP + L-Citrulline + L-Aspartate <=> AMP + Diphosphate + N-(L-Arginino)succinate (R01954, EC 6.3.4.5). Catalysed by argininosuccinate synthase: argG (ECRM13514_4131).
N-(L-Arginino)succinate => Fumarate. N-(L-Arginino)succinate <=> Fumarate + L-Arginine (R01086, EC 4.3.2.1). Catalysed by argininosuccinate lyase: argH (ECRM13514_5078).

Modules complete in this genome
GABA (gamma-Aminobutyrate) shunt (M00027)
